Reactions with no subsystem in Komagataella phaffii GS115 (part 15 of 117)
Subsystem of modelPP_COL (edkerk/pcSecYeastSpecies), a genome-scale metabolic model of Komagataella phaffii GS115. It holds 18080 reactions and 849 genes.

reaction | equation | compartment | EC | gene rule | PMID
PAS_chr1-3_0153_M8_COPII_TransM_ERGL1B_sec_Sec12p_Sar1p_Sec23p_Sec24p_Bet1p_Bos1p_complex Pre budding complex forming for soluble proteins | H2O + GTP + PAS_chr1-3_0153_M8 -> Phosphate + H+ + GDP + PAS_chr1-3_0153_M8_COP_coated | endoplasmic reticulum | - | - | -
PAS_chr1-3_0153_M8_COPII_TransM_ERGL1B_sec_Sec12p_Sar1p_Shl23p_Lst1p_Bet1p_Bos1p_complex Pre budding complex forming for soluble proteins | H2O + GTP + PAS_chr1-3_0153_M8 -> Phosphate + H+ + GDP + PAS_chr1-3_0153_M8_COP_coated | endoplasmic reticulum | - | - | -
PAS chr1-3 0153 M9 ERAD misfold sec Kar2p complex | 13 ATP + 13 H2O + PAS_chr1-3_0153_M9 -> 13 ADP + 13 Phosphate + 13 H+ + PAS_chr1-3_0153_M9_misf | endoplasmic reticulum | - | - | -
PAS chr1-3 0153 M9 ERAD2B | PAS_chr1-3_0153_M9_misf -> PAS_chr1-3_0153_M9_misf_G1 | endoplasmic reticulum | - | - | -
PAS_chr1-3_0153_M9_ER demanosylation_s_ERAD3A_sec_Mns1p_complex | 2 H2O + PAS_chr1-3_0153_M9_misf_G1 -> 2 D-Mannose + PAS_chr1-3_0153_M9_misf_G2 | endoplasmic reticulum | - | - | -
PAS_chr1-3_0153_M9_ERNG_FL_NG_Htm1p_Pdi1P complex ER demanosylation | 2 H2O + PAS_chr1-3_0153_M9_misf_G2 -> 2 D-Mannose + PAS_chr1-3_0153_M9_misf_G3 | endoplasmic reticulum | - | - | -
PAS chr1-3 0153 M9 GPImisfoldII | PAS_chr1-3_0153_M9_misf_G3 -> PAS_chr1-3_0153_M9_misf_G4 | endoplasmic reticulum | - | - | -
PAS chr1-3 0153 M9 sec Ubc6p Ubc7p Hrd1p Hrd3p Der1p complex | PAS_chr1-3_0153_M9_misf_G4 -> PAS_chr1-3_0153_M9_misf_G5 | endoplasmic reticulum | - | - | -
PAS chr1-3 0153 M9 ERADM2 sec Ubc6p Ubc7p Doa10p complex | PAS_chr1-3_0153_M9_misf_G4 -> PAS_chr1-3_0153_M9_misf_G5 | endoplasmic reticulum | - | - | -
PAS chr1-3 0153 M9 cycle accumulation | PAS_chr1-3_0153_M9_misf -> PAS_chr1-3_0153_M9_misf2 | endoplasmic reticulum | - | - | -
PAS chr1-3 0153 M9 cycle accumulation sec acc kar2p complex | 130 ATP + 130 H2O + PAS_chr1-3_0153_M9_misf2 -> 130 ADP + 130 Phosphate + 130 H+ + PAS_chr1-3_0153_M9_misfolding_acc | endoplasmic reticulum | - | - | -
PAS_chr1-3_0156_OG_M1_ERNG_NG_OSTC_complex ER N-glycosylation | (Glc)3(GlcNAc)2(Man)9(PP-Dol)1 + PAS_chr1-3_0156_OG_M1 -> Dolichyl phosphate + PAS_chr1-3_0156_OG_M1_G3M9 | endoplasmic reticulum | - | - | -
PAS_chr1-3_0156_OG_M1_ERNG_FLI_NG_Cwh41p_complex ER Glycan trimming I | H2O + PAS_chr1-3_0156_OG_M1_G3M9 -> D-Glucose + PAS_chr1-3_0156_OG_M1_G2M9 | endoplasmic reticulum | - | - | -
PAS_chr1-3_0156_OG_M1_ERNG_FLII_NG_Rot2p_complex ER Glycan trimming II | H2O + PAS_chr1-3_0156_OG_M1_G2M9 -> D-Glucose + PAS_chr1-3_0156_OG_M1_G1M9 | endoplasmic reticulum | - | - | -
PAS_chr1-3_0156_OG_M1_ERNG_FLIII_NG_Rot2p_complex ER Glycan trimming III | H2O + PAS_chr1-3_0156_OG_M1_G1M9 -> D-Glucose + PAS_chr1-3_0156_OG_M1_M9 | endoplasmic reticulum | - | - | -
PAS_chr1-3_0156_OG_M1_ERNG_FLIV_NG_Mns1p_complex ER demanosylation I | H2O + PAS_chr1-3_0156_OG_M1_M9 -> D-Mannose + PAS_chr1-3_0156_OG_M1_M8 | endoplasmic reticulum | - | - | -
PAS_chr1-3_0156_OG_M1_M8_COPII_TransM_ERGL1B_sec_Sec12p_Sar1p_Sec23p_Sec24p_Bet1p_Bos1p_complex Pre budding complex forming for soluble proteins | H2O + GTP + PAS_chr1-3_0156_OG_M1_M8 -> Phosphate + H+ + GDP + PAS_chr1-3_0156_OG_M1_M8_COP_coated | endoplasmic reticulum | - | - | -
PAS_chr1-3_0156_OG_M1_M8_COPII_TransM_ERGL1B_sec_Sec12p_Sar1p_Shl23p_Lst1p_Bet1p_Bos1p_complex Pre budding complex forming for soluble proteins | H2O + GTP + PAS_chr1-3_0156_OG_M1_M8 -> Phosphate + H+ + GDP + PAS_chr1-3_0156_OG_M1_M8_COP_coated | endoplasmic reticulum | - | - | -
PAS chr1-3 0156 OG M1 M9 ERAD misfold sec Kar2p complex | 7 ATP + 7 H2O + PAS_chr1-3_0156_OG_M1_M9 -> 7 ADP + 7 Phosphate + 7 H+ + PAS_chr1-3_0156_OG_M1_M9_misf | endoplasmic reticulum | - | - | -
PAS chr1-3 0156 OG M1 M9 ERAD2B | PAS_chr1-3_0156_OG_M1_M9_misf -> PAS_chr1-3_0156_OG_M1_M9_misf_G1 | endoplasmic reticulum | - | - | -
PAS_chr1-3_0156_OG_M1_M9_ER demanosylation_s_ERAD3A_sec_Mns1p_complex | H2O + PAS_chr1-3_0156_OG_M1_M9_misf_G1 -> D-Mannose + PAS_chr1-3_0156_OG_M1_M9_misf_G2 | endoplasmic reticulum | - | - | -
PAS_chr1-3_0156_OG_M1_M9_ERNG_FL_NG_Htm1p_Pdi1P complex ER demanosylation | H2O + PAS_chr1-3_0156_OG_M1_M9_misf_G2 -> D-Mannose + PAS_chr1-3_0156_OG_M1_M9_misf_G3 | endoplasmic reticulum | - | - | -
PAS chr1-3 0156 OG M1 M9 GPImisfoldII | PAS_chr1-3_0156_OG_M1_M9_misf_G3 -> PAS_chr1-3_0156_OG_M1_M9_misf_G4 | endoplasmic reticulum | - | - | -
PAS chr1-3 0156 OG M1 M9 sec Ubc6p Ubc7p Hrd1p Hrd3p Der1p complex | PAS_chr1-3_0156_OG_M1_M9_misf_G4 -> PAS_chr1-3_0156_OG_M1_M9_misf_G5 | endoplasmic reticulum | - | - | -
PAS chr1-3 0156 OG M1 M9 ERADM2 sec Ubc6p Ubc7p Doa10p complex | PAS_chr1-3_0156_OG_M1_M9_misf_G4 -> PAS_chr1-3_0156_OG_M1_M9_misf_G5 | endoplasmic reticulum | - | - | -
PAS chr1-3 0156 OG M1 M9 cycle accumulation | PAS_chr1-3_0156_OG_M1_M9_misf -> PAS_chr1-3_0156_OG_M1_M9_misf2 | endoplasmic reticulum | - | - | -
PAS chr1-3 0156 OG M1 M9 cycle accumulation sec acc kar2p complex | 70 ATP + 70 H2O + PAS_chr1-3_0156_OG_M1_M9_misf2 -> 70 ADP + 70 Phosphate + 70 H+ + PAS_chr1-3_0156_OG_M1_M9_misfolding_acc | endoplasmic reticulum | - | - | -
PAS_chr1-3_0225_OG_M1_ERNG_NG_OSTC_complex ER N-glycosylation | (Glc)3(GlcNAc)2(Man)9(PP-Dol)1 + PAS_chr1-3_0225_OG_M1 -> Dolichyl phosphate + PAS_chr1-3_0225_OG_M1_G3M9 | endoplasmic reticulum | - | - | -
PAS_chr1-3_0225_OG_M1_ERNG_FLI_NG_Cwh41p_complex ER Glycan trimming I | H2O + PAS_chr1-3_0225_OG_M1_G3M9 -> D-Glucose + PAS_chr1-3_0225_OG_M1_G2M9 | endoplasmic reticulum | - | - | -
PAS_chr1-3_0225_OG_M1_ERNG_FLII_NG_Rot2p_complex ER Glycan trimming II | H2O + PAS_chr1-3_0225_OG_M1_G2M9 -> D-Glucose + PAS_chr1-3_0225_OG_M1_G1M9 | endoplasmic reticulum | - | - | -
PAS_chr1-3_0225_OG_M1_ERNG_FLIII_NG_Rot2p_complex ER Glycan trimming III | H2O + PAS_chr1-3_0225_OG_M1_G1M9 -> D-Glucose + PAS_chr1-3_0225_OG_M1_M9 | endoplasmic reticulum | - | - | -
PAS_chr1-3_0225_OG_M1_ERNG_FLIV_NG_Mns1p_complex ER demanosylation I | H2O + PAS_chr1-3_0225_OG_M1_M9 -> D-Mannose + PAS_chr1-3_0225_OG_M1_M8 | endoplasmic reticulum | - | - | -
PAS_chr1-3_0225_OG_M1_M8_COPII_TransM_ERGL1B_sec_Sec12p_Sar1p_Sec23p_Sec24p_Bet1p_Bos1p_complex Pre budding complex forming for soluble proteins | H2O + GTP + PAS_chr1-3_0225_OG_M1_M8 -> Phosphate + H+ + GDP + PAS_chr1-3_0225_OG_M1_M8_COP_coated | endoplasmic reticulum | - | - | -
PAS_chr1-3_0225_OG_M1_M8_COPII_TransM_ERGL1B_sec_Sec12p_Sar1p_Shl23p_Lst1p_Bet1p_Bos1p_complex Pre budding complex forming for soluble proteins | H2O + GTP + PAS_chr1-3_0225_OG_M1_M8 -> Phosphate + H+ + GDP + PAS_chr1-3_0225_OG_M1_M8_COP_coated | endoplasmic reticulum | - | - | -
PAS chr1-3 0225 OG M1 M9 ERAD misfold sec Kar2p complex | 43 ATP + 43 H2O + PAS_chr1-3_0225_OG_M1_M9 -> 43 ADP + 43 Phosphate + 43 H+ + PAS_chr1-3_0225_OG_M1_M9_misf | endoplasmic reticulum | - | - | -
PAS chr1-3 0225 OG M1 M9 ERAD2B | PAS_chr1-3_0225_OG_M1_M9_misf -> PAS_chr1-3_0225_OG_M1_M9_misf_G1 | endoplasmic reticulum | - | - | -
PAS_chr1-3_0225_OG_M1_M9_ER demanosylation_s_ERAD3A_sec_Mns1p_complex | H2O + PAS_chr1-3_0225_OG_M1_M9_misf_G1 -> D-Mannose + PAS_chr1-3_0225_OG_M1_M9_misf_G2 | endoplasmic reticulum | - | - | -
PAS_chr1-3_0225_OG_M1_M9_ERNG_FL_NG_Htm1p_Pdi1P complex ER demanosylation | H2O + PAS_chr1-3_0225_OG_M1_M9_misf_G2 -> D-Mannose + PAS_chr1-3_0225_OG_M1_M9_misf_G3 | endoplasmic reticulum | - | - | -
PAS chr1-3 0225 OG M1 M9 GPImisfoldII | PAS_chr1-3_0225_OG_M1_M9_misf_G3 -> PAS_chr1-3_0225_OG_M1_M9_misf_G4 | endoplasmic reticulum | - | - | -
PAS chr1-3 0225 OG M1 M9 sec Ubc6p Ubc7p Hrd1p Hrd3p Der1p complex | PAS_chr1-3_0225_OG_M1_M9_misf_G4 -> PAS_chr1-3_0225_OG_M1_M9_misf_G5 | endoplasmic reticulum | - | - | -
PAS chr1-3 0225 OG M1 M9 ERADM2 sec Ubc6p Ubc7p Doa10p complex | PAS_chr1-3_0225_OG_M1_M9_misf_G4 -> PAS_chr1-3_0225_OG_M1_M9_misf_G5 | endoplasmic reticulum | - | - | -
PAS chr1-3 0225 OG M1 M9 cycle accumulation | PAS_chr1-3_0225_OG_M1_M9_misf -> PAS_chr1-3_0225_OG_M1_M9_misf2 | endoplasmic reticulum | - | - | -
PAS chr1-3 0225 OG M1 M9 cycle accumulation sec acc kar2p complex | 430 ATP + 430 H2O + PAS_chr1-3_0225_OG_M1_M9_misf2 -> 430 ADP + 430 Phosphate + 430 H+ + PAS_chr1-3_0225_OG_M1_M9_misfolding_acc | endoplasmic reticulum | - | - | -
PAS_chr1-4_0017_OG_M1_ERNG_NG_OSTC_complex ER N-glycosylation | 2 (Glc)3(GlcNAc)2(Man)9(PP-Dol)1 + PAS_chr1-4_0017_OG_M1 -> 2 Dolichyl phosphate + PAS_chr1-4_0017_OG_M1_G3M9 | endoplasmic reticulum | - | - | -
PAS_chr1-4_0017_OG_M1_ERNG_FLI_NG_Cwh41p_complex ER Glycan trimming I | 2 H2O + PAS_chr1-4_0017_OG_M1_G3M9 -> 2 D-Glucose + PAS_chr1-4_0017_OG_M1_G2M9 | endoplasmic reticulum | - | - | -
PAS_chr1-4_0017_OG_M1_ERNG_FLII_NG_Rot2p_complex ER Glycan trimming II | 2 H2O + PAS_chr1-4_0017_OG_M1_G2M9 -> 2 D-Glucose + PAS_chr1-4_0017_OG_M1_G1M9 | endoplasmic reticulum | - | - | -
PAS_chr1-4_0017_OG_M1_ERNG_FLIII_NG_Rot2p_complex ER Glycan trimming III | 2 H2O + PAS_chr1-4_0017_OG_M1_G1M9 -> 2 D-Glucose + PAS_chr1-4_0017_OG_M1_M9 | endoplasmic reticulum | - | - | -
PAS_chr1-4_0017_OG_M1_ERNG_FLIV_NG_Mns1p_complex ER demanosylation I | 2 H2O + PAS_chr1-4_0017_OG_M1_M9 -> 2 D-Mannose + PAS_chr1-4_0017_OG_M1_M8 | endoplasmic reticulum | - | - | -
PAS_chr1-4_0017_OG_M1_M8_COPII_TransM_ERGL1B_sec_Sec12p_Sar1p_Sec23p_Sec24p_Bet1p_Bos1p_complex Pre budding complex forming for soluble proteins | H2O + GTP + PAS_chr1-4_0017_OG_M1_M8 -> Phosphate + H+ + GDP + PAS_chr1-4_0017_OG_M1_M8_COP_coated | endoplasmic reticulum | - | - | -
PAS_chr1-4_0017_OG_M1_M8_COPII_TransM_ERGL1B_sec_Sec12p_Sar1p_Shl23p_Lst1p_Bet1p_Bos1p_complex Pre budding complex forming for soluble proteins | H2O + GTP + PAS_chr1-4_0017_OG_M1_M8 -> Phosphate + H+ + GDP + PAS_chr1-4_0017_OG_M1_M8_COP_coated | endoplasmic reticulum | - | - | -
PAS chr1-4 0017 OG M1 M9 ERAD misfold sec Kar2p complex | 15 ATP + 15 H2O + PAS_chr1-4_0017_OG_M1_M9 -> 15 ADP + 15 Phosphate + 15 H+ + PAS_chr1-4_0017_OG_M1_M9_misf | endoplasmic reticulum | - | - | -
PAS chr1-4 0017 OG M1 M9 ERAD2B | PAS_chr1-4_0017_OG_M1_M9_misf -> PAS_chr1-4_0017_OG_M1_M9_misf_G1 | endoplasmic reticulum | - | - | -
PAS_chr1-4_0017_OG_M1_M9_ER demanosylation_s_ERAD3A_sec_Mns1p_complex | 2 H2O + PAS_chr1-4_0017_OG_M1_M9_misf_G1 -> 2 D-Mannose + PAS_chr1-4_0017_OG_M1_M9_misf_G2 | endoplasmic reticulum | - | - | -
PAS_chr1-4_0017_OG_M1_M9_ERNG_FL_NG_Htm1p_Pdi1P complex ER demanosylation | 2 H2O + PAS_chr1-4_0017_OG_M1_M9_misf_G2 -> 2 D-Mannose + PAS_chr1-4_0017_OG_M1_M9_misf_G3 | endoplasmic reticulum | - | - | -
PAS chr1-4 0017 OG M1 M9 GPImisfoldII | PAS_chr1-4_0017_OG_M1_M9_misf_G3 -> PAS_chr1-4_0017_OG_M1_M9_misf_G4 | endoplasmic reticulum | - | - | -
PAS chr1-4 0017 OG M1 M9 sec Ubc6p Ubc7p Hrd1p Hrd3p Der1p complex | PAS_chr1-4_0017_OG_M1_M9_misf_G4 -> PAS_chr1-4_0017_OG_M1_M9_misf_G5 | endoplasmic reticulum | - | - | -
PAS chr1-4 0017 OG M1 M9 ERADM2 sec Ubc6p Ubc7p Doa10p complex | PAS_chr1-4_0017_OG_M1_M9_misf_G4 -> PAS_chr1-4_0017_OG_M1_M9_misf_G5 | endoplasmic reticulum | - | - | -
PAS chr1-4 0017 OG M1 M9 cycle accumulation | PAS_chr1-4_0017_OG_M1_M9_misf -> PAS_chr1-4_0017_OG_M1_M9_misf2 | endoplasmic reticulum | - | - | -
PAS chr1-4 0017 OG M1 M9 cycle accumulation sec acc kar2p complex | 150 ATP + 150 H2O + PAS_chr1-4_0017_OG_M1_M9_misf2 -> 150 ADP + 150 Phosphate + 150 H+ + PAS_chr1-4_0017_OG_M1_M9_misfolding_acc | endoplasmic reticulum | - | - | -
PAS_chr1-4_0050_ERNG_NG_OSTC_complex ER N-glycosylation | (Glc)3(GlcNAc)2(Man)9(PP-Dol)1 + PAS_chr1-4_0050 -> Dolichyl phosphate + PAS_chr1-4_0050_G3M9 | endoplasmic reticulum | - | - | -
PAS_chr1-4_0050_ERNG_FLI_NG_Cwh41p_complex ER Glycan trimming I | H2O + PAS_chr1-4_0050_G3M9 -> D-Glucose + PAS_chr1-4_0050_G2M9 | endoplasmic reticulum | - | - | -
PAS_chr1-4_0050_ERNG_FLII_NG_Rot2p_complex ER Glycan trimming II | H2O + PAS_chr1-4_0050_G2M9 -> D-Glucose + PAS_chr1-4_0050_G1M9 | endoplasmic reticulum | - | - | -
PAS_chr1-4_0050_ERNG_FLIII_NG_Rot2p_complex ER Glycan trimming III | H2O + PAS_chr1-4_0050_G1M9 -> D-Glucose + PAS_chr1-4_0050_M9 | endoplasmic reticulum | - | - | -
PAS_chr1-4_0050_ERNG_FLIV_NG_Mns1p_complex ER demanosylation I | H2O + PAS_chr1-4_0050_M9 -> D-Mannose + PAS_chr1-4_0050_M8 | endoplasmic reticulum | - | - | -
PAS_chr1-4_0050_M8_COPII_TransM_ERGL1B_sec_Sec12p_Sar1p_Sec23p_Sec24p_Bet1p_Bos1p_complex Pre budding complex forming for soluble proteins | H2O + GTP + PAS_chr1-4_0050_M8 -> Phosphate + H+ + GDP + PAS_chr1-4_0050_M8_COP_coated | endoplasmic reticulum | - | - | -
PAS_chr1-4_0050_M8_COPII_TransM_ERGL1B_sec_Sec12p_Sar1p_Shl23p_Lst1p_Bet1p_Bos1p_complex Pre budding complex forming for soluble proteins | H2O + GTP + PAS_chr1-4_0050_M8 -> Phosphate + H+ + GDP + PAS_chr1-4_0050_M8_COP_coated | endoplasmic reticulum | - | - | -
PAS chr1-4 0050 M9 ERAD misfold sec Kar2p complex | 11 ATP + 11 H2O + PAS_chr1-4_0050_M9 -> 11 ADP + 11 Phosphate + 11 H+ + PAS_chr1-4_0050_M9_misf | endoplasmic reticulum | - | - | -
PAS chr1-4 0050 M9 ERAD2B | PAS_chr1-4_0050_M9_misf -> PAS_chr1-4_0050_M9_misf_G1 | endoplasmic reticulum | - | - | -
PAS_chr1-4_0050_M9_ER demanosylation_s_ERAD3A_sec_Mns1p_complex | H2O + PAS_chr1-4_0050_M9_misf_G1 -> D-Mannose + PAS_chr1-4_0050_M9_misf_G2 | endoplasmic reticulum | - | - | -
PAS_chr1-4_0050_M9_ERNG_FL_NG_Htm1p_Pdi1P complex ER demanosylation | H2O + PAS_chr1-4_0050_M9_misf_G2 -> D-Mannose + PAS_chr1-4_0050_M9_misf_G3 | endoplasmic reticulum | - | - | -
PAS chr1-4 0050 M9 GPImisfoldII | PAS_chr1-4_0050_M9_misf_G3 -> PAS_chr1-4_0050_M9_misf_G4 | endoplasmic reticulum | - | - | -
PAS chr1-4 0050 M9 sec Ubc6p Ubc7p Hrd1p Hrd3p Der1p complex | PAS_chr1-4_0050_M9_misf_G4 -> PAS_chr1-4_0050_M9_misf_G5 | endoplasmic reticulum | - | - | -
PAS chr1-4 0050 M9 ERADM2 sec Ubc6p Ubc7p Doa10p complex | PAS_chr1-4_0050_M9_misf_G4 -> PAS_chr1-4_0050_M9_misf_G5 | endoplasmic reticulum | - | - | -
PAS chr1-4 0050 M9 cycle accumulation | PAS_chr1-4_0050_M9_misf -> PAS_chr1-4_0050_M9_misf2 | endoplasmic reticulum | - | - | -
PAS chr1-4 0050 M9 cycle accumulation sec acc kar2p complex | 110 ATP + 110 H2O + PAS_chr1-4_0050_M9_misf2 -> 110 ADP + 110 Phosphate + 110 H+ + PAS_chr1-4_0050_M9_misfolding_acc | endoplasmic reticulum | - | - | -
PAS_chr1-4_0080_ERNG_NG_OSTC_complex ER N-glycosylation | (Glc)3(GlcNAc)2(Man)9(PP-Dol)1 + PAS_chr1-4_0080 -> Dolichyl phosphate + PAS_chr1-4_0080_G3M9 | endoplasmic reticulum | - | - | -
PAS_chr1-4_0080_ERNG_FLI_NG_Cwh41p_complex ER Glycan trimming I | H2O + PAS_chr1-4_0080_G3M9 -> D-Glucose + PAS_chr1-4_0080_G2M9 | endoplasmic reticulum | - | - | -
PAS_chr1-4_0080_ERNG_FLII_NG_Rot2p_complex ER Glycan trimming II | H2O + PAS_chr1-4_0080_G2M9 -> D-Glucose + PAS_chr1-4_0080_G1M9 | endoplasmic reticulum | - | - | -
PAS_chr1-4_0080_ERNG_FLIII_NG_Rot2p_complex ER Glycan trimming III | H2O + PAS_chr1-4_0080_G1M9 -> D-Glucose + PAS_chr1-4_0080_M9 | endoplasmic reticulum | - | - | -
PAS_chr1-4_0080_ERNG_FLIV_NG_Mns1p_complex ER demanosylation I | H2O + PAS_chr1-4_0080_M9 -> D-Mannose + PAS_chr1-4_0080_M8 | endoplasmic reticulum | - | - | -
PAS_chr1-4_0080_M8_s_COPII_normal_ERGL1A_sec_Sec12p_Sar1p_Sec23p_Sec24p_Erv29p_Bet1p_Bos1p_complex Pre budding complex forming for soluble proteins | H2O + GTP + PAS_chr1-4_0080_M8 -> Phosphate + H+ + GDP + PAS_chr1-4_0080_M8_COP_coated | endoplasmic reticulum | - | - | -
PAS_chr1-4_0080_M8_s_COPII_normal_ERGL1A_sec_Sec12p_Sar1p_Shl23p_Lst1p_Erv29p_Bet1p_Bos1p_complex Pre budding complex forming for soluble proteins | H2O + GTP + PAS_chr1-4_0080_M8 -> Phosphate + H+ + GDP + PAS_chr1-4_0080_M8_COP_coated | endoplasmic reticulum | - | - | -
PAS chr1-4 0080 M9 ERAD misfold sec Kar2p complex | 16 ATP + 16 H2O + PAS_chr1-4_0080_M9 -> 16 ADP + 16 Phosphate + 16 H+ + PAS_chr1-4_0080_M9_misf | endoplasmic reticulum | - | - | -
PAS chr1-4 0080 M9 ERAD2B | PAS_chr1-4_0080_M9_misf -> PAS_chr1-4_0080_M9_misf_G1 | endoplasmic reticulum | - | - | -
PAS_chr1-4_0080_M9_ER demanosylation_s_ERAD3A_sec_Mns1p_complex | H2O + PAS_chr1-4_0080_M9_misf_G1 -> D-Mannose + PAS_chr1-4_0080_M9_misf_G2 | endoplasmic reticulum | - | - | -
PAS_chr1-4_0080_M9_ERNG_FL_NG_Htm1p_Pdi1P complex ER demanosylation | H2O + PAS_chr1-4_0080_M9_misf_G2 -> D-Mannose + PAS_chr1-4_0080_M9_misf_G3 | endoplasmic reticulum | - | - | -
PAS chr1-4 0080 M9 GPImisfoldII | PAS_chr1-4_0080_M9_misf_G3 -> PAS_chr1-4_0080_M9_misf_G4 | endoplasmic reticulum | - | - | -
PAS_chr1-4_0080_M9_Survaliancecplx formation of misfoled protein_Yos9p_Hrd3p_Hrd1p_Usa1p_Der1p | PAS_chr1-4_0080_M9_misf_G4 -> PAS_chr1-4_0080_M9_misf_G5 | endoplasmic reticulum | - | - | -
PAS chr1-4 0080 M9 cycle accumulation | PAS_chr1-4_0080_M9_misf -> PAS_chr1-4_0080_M9_misf2 | endoplasmic reticulum | - | - | -
PAS chr1-4 0080 M9 cycle accumulation sec acc kar2p complex | 160 ATP + 160 H2O + PAS_chr1-4_0080_M9_misf2 -> 160 ADP + 160 Phosphate + 160 H+ + PAS_chr1-4_0080_M9_misfolding_acc | endoplasmic reticulum | - | - | -
PAS_chr1-4_0090_OG_M1_ERNG_NG_OSTC_complex ER N-glycosylation | (Glc)3(GlcNAc)2(Man)9(PP-Dol)1 + PAS_chr1-4_0090_OG_M1 -> Dolichyl phosphate + PAS_chr1-4_0090_OG_M1_G3M9 | endoplasmic reticulum | - | - | -
PAS_chr1-4_0090_OG_M1_ERNG_FLI_NG_Cwh41p_complex ER Glycan trimming I | H2O + PAS_chr1-4_0090_OG_M1_G3M9 -> D-Glucose + PAS_chr1-4_0090_OG_M1_G2M9 | endoplasmic reticulum | - | - | -
PAS_chr1-4_0090_OG_M1_ERNG_FLII_NG_Rot2p_complex ER Glycan trimming II | H2O + PAS_chr1-4_0090_OG_M1_G2M9 -> D-Glucose + PAS_chr1-4_0090_OG_M1_G1M9 | endoplasmic reticulum | - | - | -
PAS_chr1-4_0090_OG_M1_ERNG_FLIII_NG_Rot2p_complex ER Glycan trimming III | H2O + PAS_chr1-4_0090_OG_M1_G1M9 -> D-Glucose + PAS_chr1-4_0090_OG_M1_M9 | endoplasmic reticulum | - | - | -
PAS_chr1-4_0090_OG_M1_ERNG_FLIV_NG_Mns1p_complex ER demanosylation I | H2O + PAS_chr1-4_0090_OG_M1_M9 -> D-Mannose + PAS_chr1-4_0090_OG_M1_M8 | endoplasmic reticulum | - | - | -
PAS_chr1-4_0090_OG_M1_M8_COPII_TransM_ERGL1B_sec_Sec12p_Sar1p_Sec23p_Sec24p_Bet1p_Bos1p_complex Pre budding complex forming for soluble proteins | H2O + GTP + PAS_chr1-4_0090_OG_M1_M8 -> Phosphate + H+ + GDP + PAS_chr1-4_0090_OG_M1_M8_COP_coated | endoplasmic reticulum | - | - | -
PAS_chr1-4_0090_OG_M1_M8_COPII_TransM_ERGL1B_sec_Sec12p_Sar1p_Shl23p_Lst1p_Bet1p_Bos1p_complex Pre budding complex forming for soluble proteins | H2O + GTP + PAS_chr1-4_0090_OG_M1_M8 -> Phosphate + H+ + GDP + PAS_chr1-4_0090_OG_M1_M8_COP_coated | endoplasmic reticulum | - | - | -
PAS chr1-4 0090 OG M1 M9 ERAD misfold sec Kar2p complex | 16 ATP + 16 H2O + PAS_chr1-4_0090_OG_M1_M9 -> 16 ADP + 16 Phosphate + 16 H+ + PAS_chr1-4_0090_OG_M1_M9_misf | endoplasmic reticulum | - | - | -
PAS chr1-4 0090 OG M1 M9 ERAD2B | PAS_chr1-4_0090_OG_M1_M9_misf -> PAS_chr1-4_0090_OG_M1_M9_misf_G1 | endoplasmic reticulum | - | - | -
PAS_chr1-4_0090_OG_M1_M9_ER demanosylation_s_ERAD3A_sec_Mns1p_complex | H2O + PAS_chr1-4_0090_OG_M1_M9_misf_G1 -> D-Mannose + PAS_chr1-4_0090_OG_M1_M9_misf_G2 | endoplasmic reticulum | - | - | -
PAS_chr1-4_0090_OG_M1_M9_ERNG_FL_NG_Htm1p_Pdi1P complex ER demanosylation | H2O + PAS_chr1-4_0090_OG_M1_M9_misf_G2 -> D-Mannose + PAS_chr1-4_0090_OG_M1_M9_misf_G3 | endoplasmic reticulum | - | - | -
PAS chr1-4 0090 OG M1 M9 GPImisfoldII | PAS_chr1-4_0090_OG_M1_M9_misf_G3 -> PAS_chr1-4_0090_OG_M1_M9_misf_G4 | endoplasmic reticulum | - | - | -
PAS_chr1-4_0090_OG_M1_M9_Survaliancecplx formation of misfoled protein_Yos9p_Hrd3p_Hrd1p_Usa1p_Der1p | PAS_chr1-4_0090_OG_M1_M9_misf_G4 -> PAS_chr1-4_0090_OG_M1_M9_misf_G5 | endoplasmic reticulum | - | - | -
PAS chr1-4 0090 OG M1 M9 cycle accumulation | PAS_chr1-4_0090_OG_M1_M9_misf -> PAS_chr1-4_0090_OG_M1_M9_misf2 | endoplasmic reticulum | - | - | -
PAS chr1-4 0090 OG M1 M9 cycle accumulation sec acc kar2p complex | 160 ATP + 160 H2O + PAS_chr1-4_0090_OG_M1_M9_misf2 -> 160 ADP + 160 Phosphate + 160 H+ + PAS_chr1-4_0090_OG_M1_M9_misfolding_acc | endoplasmic reticulum | - | - | -
PAS_chr1-4_0093_ERNG_NG_OSTC_complex ER N-glycosylation | 3 (Glc)3(GlcNAc)2(Man)9(PP-Dol)1 + PAS_chr1-4_0093 -> 3 Dolichyl phosphate + PAS_chr1-4_0093_G3M9 | endoplasmic reticulum | - | - | -
PAS_chr1-4_0093_ERNG_FLI_NG_Cwh41p_complex ER Glycan trimming I | 3 H2O + PAS_chr1-4_0093_G3M9 -> 3 D-Glucose + PAS_chr1-4_0093_G2M9 | endoplasmic reticulum | - | - | -
PAS_chr1-4_0093_ERNG_FLII_NG_Rot2p_complex ER Glycan trimming II | 3 H2O + PAS_chr1-4_0093_G2M9 -> 3 D-Glucose + PAS_chr1-4_0093_G1M9 | endoplasmic reticulum | - | - | -
PAS_chr1-4_0093_ERNG_FLIII_NG_Rot2p_complex ER Glycan trimming III | 3 H2O + PAS_chr1-4_0093_G1M9 -> 3 D-Glucose + PAS_chr1-4_0093_M9 | endoplasmic reticulum | - | - | -
PAS_chr1-4_0093_ERNG_FLIV_NG_Mns1p_complex ER demanosylation I | 3 H2O + PAS_chr1-4_0093_M9 -> 3 D-Mannose + PAS_chr1-4_0093_M8 | endoplasmic reticulum | - | - | -
PAS_chr1-4_0093_M8_COPII_TransM_ERGL1B_sec_Sec12p_Sar1p_Sec23p_Sec24p_Bet1p_Bos1p_complex Pre budding complex forming for soluble proteins | H2O + GTP + PAS_chr1-4_0093_M8 -> Phosphate + H+ + GDP + PAS_chr1-4_0093_M8_COP_coated | endoplasmic reticulum | - | - | -
PAS_chr1-4_0093_M8_COPII_TransM_ERGL1B_sec_Sec12p_Sar1p_Shl23p_Lst1p_Bet1p_Bos1p_complex Pre budding complex forming for soluble proteins | H2O + GTP + PAS_chr1-4_0093_M8 -> Phosphate + H+ + GDP + PAS_chr1-4_0093_M8_COP_coated | endoplasmic reticulum | - | - | -
PAS chr1-4 0093 M9 ERAD misfold sec Kar2p complex | 22 ATP + 22 H2O + PAS_chr1-4_0093_M9 -> 22 ADP + 22 Phosphate + 22 H+ + PAS_chr1-4_0093_M9_misf | endoplasmic reticulum | - | - | -
PAS chr1-4 0093 M9 ERAD2B | PAS_chr1-4_0093_M9_misf -> PAS_chr1-4_0093_M9_misf_G1 | endoplasmic reticulum | - | - | -
PAS_chr1-4_0093_M9_ER demanosylation_s_ERAD3A_sec_Mns1p_complex | 3 H2O + PAS_chr1-4_0093_M9_misf_G1 -> 3 D-Mannose + PAS_chr1-4_0093_M9_misf_G2 | endoplasmic reticulum | - | - | -
PAS_chr1-4_0093_M9_ERNG_FL_NG_Htm1p_Pdi1P complex ER demanosylation | 3 H2O + PAS_chr1-4_0093_M9_misf_G2 -> 3 D-Mannose + PAS_chr1-4_0093_M9_misf_G3 | endoplasmic reticulum | - | - | -
PAS chr1-4 0093 M9 GPImisfoldII | PAS_chr1-4_0093_M9_misf_G3 -> PAS_chr1-4_0093_M9_misf_G4 | endoplasmic reticulum | - | - | -
PAS chr1-4 0093 M9 sec Ubc6p Ubc7p Hrd1p Hrd3p Der1p complex | PAS_chr1-4_0093_M9_misf_G4 -> PAS_chr1-4_0093_M9_misf_G5 | endoplasmic reticulum | - | - | -
PAS chr1-4 0093 M9 ERADM2 sec Ubc6p Ubc7p Doa10p complex | PAS_chr1-4_0093_M9_misf_G4 -> PAS_chr1-4_0093_M9_misf_G5 | endoplasmic reticulum | - | - | -
PAS chr1-4 0093 M9 cycle accumulation | PAS_chr1-4_0093_M9_misf -> PAS_chr1-4_0093_M9_misf2 | endoplasmic reticulum | - | - | -
PAS chr1-4 0093 M9 cycle accumulation sec acc kar2p complex | 220 ATP + 220 H2O + PAS_chr1-4_0093_M9_misf2 -> 220 ADP + 220 Phosphate + 220 H+ + PAS_chr1-4_0093_M9_misfolding_acc | endoplasmic reticulum | - | - | -
PAS_chr1-4_0194_ERNG_NG_OSTC_complex ER N-glycosylation | (Glc)3(GlcNAc)2(Man)9(PP-Dol)1 + PAS_chr1-4_0194 -> Dolichyl phosphate + PAS_chr1-4_0194_G3M9 | endoplasmic reticulum | - | - | -
PAS_chr1-4_0194_ERNG_FLI_NG_Cwh41p_complex ER Glycan trimming I | H2O + PAS_chr1-4_0194_G3M9 -> D-Glucose + PAS_chr1-4_0194_G2M9 | endoplasmic reticulum | - | - | -
PAS_chr1-4_0194_ERNG_FLII_NG_Rot2p_complex ER Glycan trimming II | H2O + PAS_chr1-4_0194_G2M9 -> D-Glucose + PAS_chr1-4_0194_G1M9 | endoplasmic reticulum | - | - | -
PAS_chr1-4_0194_ERNG_FLIII_NG_Rot2p_complex ER Glycan trimming III | H2O + PAS_chr1-4_0194_G1M9 -> D-Glucose + PAS_chr1-4_0194_M9 | endoplasmic reticulum | - | - | -
PAS_chr1-4_0194_ERNG_FLIV_NG_Mns1p_complex ER demanosylation I | H2O + PAS_chr1-4_0194_M9 -> D-Mannose + PAS_chr1-4_0194_M8 | endoplasmic reticulum | - | - | -
PAS_chr1-4_0194_M8_COPII_TransM_ERGL1B_sec_Sec12p_Sar1p_Sec23p_Sec24p_Bet1p_Bos1p_complex Pre budding complex forming for soluble proteins | H2O + GTP + PAS_chr1-4_0194_M8 -> Phosphate + H+ + GDP + PAS_chr1-4_0194_M8_COP_coated | endoplasmic reticulum | - | - | -
PAS_chr1-4_0194_M8_COPII_TransM_ERGL1B_sec_Sec12p_Sar1p_Shl23p_Lst1p_Bet1p_Bos1p_complex Pre budding complex forming for soluble proteins | H2O + GTP + PAS_chr1-4_0194_M8 -> Phosphate + H+ + GDP + PAS_chr1-4_0194_M8_COP_coated | endoplasmic reticulum | - | - | -
PAS chr1-4 0194 M9 ERAD misfold sec Kar2p complex | 14 ATP + 14 H2O + PAS_chr1-4_0194_M9 -> 14 ADP + 14 Phosphate + 14 H+ + PAS_chr1-4_0194_M9_misf | endoplasmic reticulum | - | - | -
PAS chr1-4 0194 M9 ERAD2B | PAS_chr1-4_0194_M9_misf -> PAS_chr1-4_0194_M9_misf_G1 | endoplasmic reticulum | - | - | -
PAS_chr1-4_0194_M9_ER demanosylation_s_ERAD3A_sec_Mns1p_complex | H2O + PAS_chr1-4_0194_M9_misf_G1 -> D-Mannose + PAS_chr1-4_0194_M9_misf_G2 | endoplasmic reticulum | - | - | -
PAS_chr1-4_0194_M9_ERNG_FL_NG_Htm1p_Pdi1P complex ER demanosylation | H2O + PAS_chr1-4_0194_M9_misf_G2 -> D-Mannose + PAS_chr1-4_0194_M9_misf_G3 | endoplasmic reticulum | - | - | -
PAS chr1-4 0194 M9 GPImisfoldII | PAS_chr1-4_0194_M9_misf_G3 -> PAS_chr1-4_0194_M9_misf_G4 | endoplasmic reticulum | - | - | -
PAS_chr1-4_0194_M9_Survaliancecplx formation of misfoled protein_Yos9p_Hrd3p_Hrd1p_Usa1p_Der1p | PAS_chr1-4_0194_M9_misf_G4 -> PAS_chr1-4_0194_M9_misf_G5 | endoplasmic reticulum | - | - | -
PAS chr1-4 0194 M9 cycle accumulation | PAS_chr1-4_0194_M9_misf -> PAS_chr1-4_0194_M9_misf2 | endoplasmic reticulum | - | - | -
PAS chr1-4 0194 M9 cycle accumulation sec acc kar2p complex | 140 ATP + 140 H2O + PAS_chr1-4_0194_M9_misf2 -> 140 ADP + 140 Phosphate + 140 H+ + PAS_chr1-4_0194_M9_misfolding_acc | endoplasmic reticulum | - | - | -
PAS_chr1-4_0233_ERNG_NG_OSTC_complex ER N-glycosylation | 2 (Glc)3(GlcNAc)2(Man)9(PP-Dol)1 + PAS_chr1-4_0233 -> 2 Dolichyl phosphate + PAS_chr1-4_0233_G3M9 | endoplasmic reticulum | - | - | -
PAS_chr1-4_0233_ERNG_FLI_NG_Cwh41p_complex ER Glycan trimming I | 2 H2O + PAS_chr1-4_0233_G3M9 -> 2 D-Glucose + PAS_chr1-4_0233_G2M9 | endoplasmic reticulum | - | - | -
PAS_chr1-4_0233_ERNG_FLII_NG_Rot2p_complex ER Glycan trimming II | 2 H2O + PAS_chr1-4_0233_G2M9 -> 2 D-Glucose + PAS_chr1-4_0233_G1M9 | endoplasmic reticulum | - | - | -
PAS_chr1-4_0233_ERNG_FLIII_NG_Rot2p_complex ER Glycan trimming III | 2 H2O + PAS_chr1-4_0233_G1M9 -> 2 D-Glucose + PAS_chr1-4_0233_M9 | endoplasmic reticulum | - | - | -
PAS_chr1-4_0233_ERNG_FLIV_NG_Mns1p_complex ER demanosylation I | 2 H2O + PAS_chr1-4_0233_M9 -> 2 D-Mannose + PAS_chr1-4_0233_M8 | endoplasmic reticulum | - | - | -
PAS_chr1-4_0233_M8_COPII_TransM_ERGL1B_sec_Sec12p_Sar1p_Sec23p_Sec24p_Bet1p_Bos1p_complex Pre budding complex forming for soluble proteins | H2O + GTP + PAS_chr1-4_0233_M8 -> Phosphate + H+ + GDP + PAS_chr1-4_0233_M8_COP_coated | endoplasmic reticulum | - | - | -
PAS_chr1-4_0233_M8_COPII_TransM_ERGL1B_sec_Sec12p_Sar1p_Shl23p_Lst1p_Bet1p_Bos1p_complex Pre budding complex forming for soluble proteins | H2O + GTP + PAS_chr1-4_0233_M8 -> Phosphate + H+ + GDP + PAS_chr1-4_0233_M8_COP_coated | endoplasmic reticulum | - | - | -
PAS chr1-4 0233 M9 ERAD misfold sec Kar2p complex | 28 ATP + 28 H2O + PAS_chr1-4_0233_M9 -> 28 ADP + 28 Phosphate + 28 H+ + PAS_chr1-4_0233_M9_misf | endoplasmic reticulum | - | - | -
PAS chr1-4 0233 M9 ERAD2B | PAS_chr1-4_0233_M9_misf -> PAS_chr1-4_0233_M9_misf_G1 | endoplasmic reticulum | - | - | -
PAS_chr1-4_0233_M9_ER demanosylation_s_ERAD3A_sec_Mns1p_complex | 2 H2O + PAS_chr1-4_0233_M9_misf_G1 -> 2 D-Mannose + PAS_chr1-4_0233_M9_misf_G2 | endoplasmic reticulum | - | - | -
PAS_chr1-4_0233_M9_ERNG_FL_NG_Htm1p_Pdi1P complex ER demanosylation | 2 H2O + PAS_chr1-4_0233_M9_misf_G2 -> 2 D-Mannose + PAS_chr1-4_0233_M9_misf_G3 | endoplasmic reticulum | - | - | -
PAS chr1-4 0233 M9 GPImisfoldII | PAS_chr1-4_0233_M9_misf_G3 -> PAS_chr1-4_0233_M9_misf_G4 | endoplasmic reticulum | - | - | -
PAS chr1-4 0233 M9 sec Ubc6p Ubc7p Hrd1p Hrd3p Der1p complex | PAS_chr1-4_0233_M9_misf_G4 -> PAS_chr1-4_0233_M9_misf_G5 | endoplasmic reticulum | - | - | -
PAS chr1-4 0233 M9 ERADM2 sec Ubc6p Ubc7p Doa10p complex | PAS_chr1-4_0233_M9_misf_G4 -> PAS_chr1-4_0233_M9_misf_G5 | endoplasmic reticulum | - | - | -
PAS chr1-4 0233 M9 cycle accumulation | PAS_chr1-4_0233_M9_misf -> PAS_chr1-4_0233_M9_misf2 | endoplasmic reticulum | - | - | -
PAS chr1-4 0233 M9 cycle accumulation sec acc kar2p complex | 280 ATP + 280 H2O + PAS_chr1-4_0233_M9_misf2 -> 280 ADP + 280 Phosphate + 280 H+ + PAS_chr1-4_0233_M9_misfolding_acc | endoplasmic reticulum | - | - | -
PAS_chr1-4_0274_OG_M1_ERNG_NG_OSTC_complex ER N-glycosylation | (Glc)3(GlcNAc)2(Man)9(PP-Dol)1 + PAS_chr1-4_0274_OG_M1 -> Dolichyl phosphate + PAS_chr1-4_0274_OG_M1_G3M9 | endoplasmic reticulum | - | - | -
PAS_chr1-4_0274_OG_M1_ERNG_FLI_NG_Cwh41p_complex ER Glycan trimming I | H2O + PAS_chr1-4_0274_OG_M1_G3M9 -> D-Glucose + PAS_chr1-4_0274_OG_M1_G2M9 | endoplasmic reticulum | - | - | -
PAS_chr1-4_0274_OG_M1_ERNG_FLII_NG_Rot2p_complex ER Glycan trimming II | H2O + PAS_chr1-4_0274_OG_M1_G2M9 -> D-Glucose + PAS_chr1-4_0274_OG_M1_G1M9 | endoplasmic reticulum | - | - | -
PAS_chr1-4_0274_OG_M1_ERNG_FLIII_NG_Rot2p_complex ER Glycan trimming III | H2O + PAS_chr1-4_0274_OG_M1_G1M9 -> D-Glucose + PAS_chr1-4_0274_OG_M1_M9 | endoplasmic reticulum | - | - | -
PAS_chr1-4_0274_OG_M1_ERNG_FLIV_NG_Mns1p_complex ER demanosylation I | H2O + PAS_chr1-4_0274_OG_M1_M9 -> D-Mannose + PAS_chr1-4_0274_OG_M1_M8 | endoplasmic reticulum | - | - | -
PAS_chr1-4_0274_OG_M1_M8_COPII_TransM_ERGL1B_sec_Sec12p_Sar1p_Sec23p_Sec24p_Bet1p_Bos1p_complex Pre budding complex forming for soluble proteins | H2O + GTP + PAS_chr1-4_0274_OG_M1_M8 -> Phosphate + H+ + GDP + PAS_chr1-4_0274_OG_M1_M8_COP_coated | endoplasmic reticulum | - | - | -
PAS_chr1-4_0274_OG_M1_M8_COPII_TransM_ERGL1B_sec_Sec12p_Sar1p_Shl23p_Lst1p_Bet1p_Bos1p_complex Pre budding complex forming for soluble proteins | H2O + GTP + PAS_chr1-4_0274_OG_M1_M8 -> Phosphate + H+ + GDP + PAS_chr1-4_0274_OG_M1_M8_COP_coated | endoplasmic reticulum | - | - | -
PAS chr1-4 0274 OG M1 M9 ERAD misfold sec Kar2p complex | 4 ATP + 4 H2O + PAS_chr1-4_0274_OG_M1_M9 -> 4 ADP + 4 Phosphate + 4 H+ + PAS_chr1-4_0274_OG_M1_M9_misf | endoplasmic reticulum | - | - | -
PAS chr1-4 0274 OG M1 M9 ERAD2B | PAS_chr1-4_0274_OG_M1_M9_misf -> PAS_chr1-4_0274_OG_M1_M9_misf_G1 | endoplasmic reticulum | - | - | -
PAS_chr1-4_0274_OG_M1_M9_ER demanosylation_s_ERAD3A_sec_Mns1p_complex | H2O + PAS_chr1-4_0274_OG_M1_M9_misf_G1 -> D-Mannose + PAS_chr1-4_0274_OG_M1_M9_misf_G2 | endoplasmic reticulum | - | - | -
PAS_chr1-4_0274_OG_M1_M9_ERNG_FL_NG_Htm1p_Pdi1P complex ER demanosylation | H2O + PAS_chr1-4_0274_OG_M1_M9_misf_G2 -> D-Mannose + PAS_chr1-4_0274_OG_M1_M9_misf_G3 | endoplasmic reticulum | - | - | -
PAS chr1-4 0274 OG M1 M9 GPImisfoldII | PAS_chr1-4_0274_OG_M1_M9_misf_G3 -> PAS_chr1-4_0274_OG_M1_M9_misf_G4 | endoplasmic reticulum | - | - | -
PAS_chr1-4_0274_OG_M1_M9_Survaliancecplx formation of misfoled protein_Yos9p_Hrd3p_Hrd1p_Usa1p_Der1p | PAS_chr1-4_0274_OG_M1_M9_misf_G4 -> PAS_chr1-4_0274_OG_M1_M9_misf_G5 | endoplasmic reticulum | - | - | -
PAS chr1-4 0274 OG M1 M9 cycle accumulation | PAS_chr1-4_0274_OG_M1_M9_misf -> PAS_chr1-4_0274_OG_M1_M9_misf2 | endoplasmic reticulum | - | - | -
PAS chr1-4 0274 OG M1 M9 cycle accumulation sec acc kar2p complex | 40 ATP + 40 H2O + PAS_chr1-4_0274_OG_M1_M9_misf2 -> 40 ADP + 40 Phosphate + 40 H+ + PAS_chr1-4_0274_OG_M1_M9_misfolding_acc | endoplasmic reticulum | - | - | -
PAS_chr1-4_0381_OG_M1_ERNG_NG_OSTC_complex ER N-glycosylation | 2 (Glc)3(GlcNAc)2(Man)9(PP-Dol)1 + PAS_chr1-4_0381_OG_M1 -> 2 Dolichyl phosphate + PAS_chr1-4_0381_OG_M1_G3M9 | endoplasmic reticulum | - | - | -
PAS_chr1-4_0381_OG_M1_ERNG_FLI_NG_Cwh41p_complex ER Glycan trimming I | 2 H2O + PAS_chr1-4_0381_OG_M1_G3M9 -> 2 D-Glucose + PAS_chr1-4_0381_OG_M1_G2M9 | endoplasmic reticulum | - | - | -
PAS_chr1-4_0381_OG_M1_ERNG_FLII_NG_Rot2p_complex ER Glycan trimming II | 2 H2O + PAS_chr1-4_0381_OG_M1_G2M9 -> 2 D-Glucose + PAS_chr1-4_0381_OG_M1_G1M9 | endoplasmic reticulum | - | - | -
PAS_chr1-4_0381_OG_M1_ERNG_FLIII_NG_Rot2p_complex ER Glycan trimming III | 2 H2O + PAS_chr1-4_0381_OG_M1_G1M9 -> 2 D-Glucose + PAS_chr1-4_0381_OG_M1_M9 | endoplasmic reticulum | - | - | -
PAS_chr1-4_0381_OG_M1_ERNG_FLIV_NG_Mns1p_complex ER demanosylation I | 2 H2O + PAS_chr1-4_0381_OG_M1_M9 -> 2 D-Mannose + PAS_chr1-4_0381_OG_M1_M8 | endoplasmic reticulum | - | - | -
PAS_chr1-4_0381_OG_M1_M8_COPII_TransM_ERGL1B_sec_Sec12p_Sar1p_Sec23p_Sec24p_Bet1p_Bos1p_complex Pre budding complex forming for soluble proteins | H2O + GTP + PAS_chr1-4_0381_OG_M1_M8 -> Phosphate + H+ + GDP + PAS_chr1-4_0381_OG_M1_M8_COP_coated | endoplasmic reticulum | - | - | -
PAS_chr1-4_0381_OG_M1_M8_COPII_TransM_ERGL1B_sec_Sec12p_Sar1p_Shl23p_Lst1p_Bet1p_Bos1p_complex Pre budding complex forming for soluble proteins | H2O + GTP + PAS_chr1-4_0381_OG_M1_M8 -> Phosphate + H+ + GDP + PAS_chr1-4_0381_OG_M1_M8_COP_coated | endoplasmic reticulum | - | - | -
PAS chr1-4 0381 OG M1 M9 ERAD misfold sec Kar2p complex | 25 ATP + 25 H2O + PAS_chr1-4_0381_OG_M1_M9 -> 25 ADP + 25 Phosphate + 25 H+ + PAS_chr1-4_0381_OG_M1_M9_misf | endoplasmic reticulum | - | - | -
PAS chr1-4 0381 OG M1 M9 ERAD2B | PAS_chr1-4_0381_OG_M1_M9_misf -> PAS_chr1-4_0381_OG_M1_M9_misf_G1 | endoplasmic reticulum | - | - | -
PAS_chr1-4_0381_OG_M1_M9_ER demanosylation_s_ERAD3A_sec_Mns1p_complex | 2 H2O + PAS_chr1-4_0381_OG_M1_M9_misf_G1 -> 2 D-Mannose + PAS_chr1-4_0381_OG_M1_M9_misf_G2 | endoplasmic reticulum | - | - | -
PAS_chr1-4_0381_OG_M1_M9_ERNG_FL_NG_Htm1p_Pdi1P complex ER demanosylation | 2 H2O + PAS_chr1-4_0381_OG_M1_M9_misf_G2 -> 2 D-Mannose + PAS_chr1-4_0381_OG_M1_M9_misf_G3 | endoplasmic reticulum | - | - | -
PAS chr1-4 0381 OG M1 M9 GPImisfoldII | PAS_chr1-4_0381_OG_M1_M9_misf_G3 -> PAS_chr1-4_0381_OG_M1_M9_misf_G4 | endoplasmic reticulum | - | - | -
PAS chr1-4 0381 OG M1 M9 sec Ubc6p Ubc7p Hrd1p Hrd3p Der1p complex | PAS_chr1-4_0381_OG_M1_M9_misf_G4 -> PAS_chr1-4_0381_OG_M1_M9_misf_G5 | endoplasmic reticulum | - | - | -
PAS chr1-4 0381 OG M1 M9 ERADM2 sec Ubc6p Ubc7p Doa10p complex | PAS_chr1-4_0381_OG_M1_M9_misf_G4 -> PAS_chr1-4_0381_OG_M1_M9_misf_G5 | endoplasmic reticulum | - | - | -
PAS chr1-4 0381 OG M1 M9 cycle accumulation | PAS_chr1-4_0381_OG_M1_M9_misf -> PAS_chr1-4_0381_OG_M1_M9_misf2 | endoplasmic reticulum | - | - | -
PAS chr1-4 0381 OG M1 M9 cycle accumulation sec acc kar2p complex | 250 ATP + 250 H2O + PAS_chr1-4_0381_OG_M1_M9_misf2 -> 250 ADP + 250 Phosphate + 250 H+ + PAS_chr1-4_0381_OG_M1_M9_misfolding_acc | endoplasmic reticulum | - | - | -
PAS_chr1-4_0394_OG_M1_ERNG_NG_OSTC_complex ER N-glycosylation | (Glc)3(GlcNAc)2(Man)9(PP-Dol)1 + PAS_chr1-4_0394_OG_M1 -> Dolichyl phosphate + PAS_chr1-4_0394_OG_M1_G3M9 | endoplasmic reticulum | - | - | -
PAS_chr1-4_0394_OG_M1_ERNG_FLI_NG_Cwh41p_complex ER Glycan trimming I | H2O + PAS_chr1-4_0394_OG_M1_G3M9 -> D-Glucose + PAS_chr1-4_0394_OG_M1_G2M9 | endoplasmic reticulum | - | - | -
PAS_chr1-4_0394_OG_M1_ERNG_FLII_NG_Rot2p_complex ER Glycan trimming II | H2O + PAS_chr1-4_0394_OG_M1_G2M9 -> D-Glucose + PAS_chr1-4_0394_OG_M1_G1M9 | endoplasmic reticulum | - | - | -
PAS_chr1-4_0394_OG_M1_ERNG_FLIII_NG_Rot2p_complex ER Glycan trimming III | H2O + PAS_chr1-4_0394_OG_M1_G1M9 -> D-Glucose + PAS_chr1-4_0394_OG_M1_M9 | endoplasmic reticulum | - | - | -
PAS_chr1-4_0394_OG_M1_ERNG_FLIV_NG_Mns1p_complex ER demanosylation I | H2O + PAS_chr1-4_0394_OG_M1_M9 -> D-Mannose + PAS_chr1-4_0394_OG_M1_M8 | endoplasmic reticulum | - | - | -
PAS_chr1-4_0394_OG_M1_M8_COPII_TransM_ERGL1B_sec_Sec12p_Sar1p_Sec23p_Sec24p_Bet1p_Bos1p_complex Pre budding complex forming for soluble proteins | H2O + GTP + PAS_chr1-4_0394_OG_M1_M8 -> Phosphate + H+ + GDP + PAS_chr1-4_0394_OG_M1_M8_COP_coated | endoplasmic reticulum | - | - | -
PAS_chr1-4_0394_OG_M1_M8_COPII_TransM_ERGL1B_sec_Sec12p_Sar1p_Shl23p_Lst1p_Bet1p_Bos1p_complex Pre budding complex forming for soluble proteins | H2O + GTP + PAS_chr1-4_0394_OG_M1_M8 -> Phosphate + H+ + GDP + PAS_chr1-4_0394_OG_M1_M8_COP_coated | endoplasmic reticulum | - | - | -
PAS chr1-4 0394 OG M1 M9 ERAD misfold sec Kar2p complex | 12 ATP + 12 H2O + PAS_chr1-4_0394_OG_M1_M9 -> 12 ADP + 12 Phosphate + 12 H+ + PAS_chr1-4_0394_OG_M1_M9_misf | endoplasmic reticulum | - | - | -
PAS chr1-4 0394 OG M1 M9 ERAD2B | PAS_chr1-4_0394_OG_M1_M9_misf -> PAS_chr1-4_0394_OG_M1_M9_misf_G1 | endoplasmic reticulum | - | - | -
PAS_chr1-4_0394_OG_M1_M9_ER demanosylation_s_ERAD3A_sec_Mns1p_complex | H2O + PAS_chr1-4_0394_OG_M1_M9_misf_G1 -> D-Mannose + PAS_chr1-4_0394_OG_M1_M9_misf_G2 | endoplasmic reticulum | - | - | -
PAS_chr1-4_0394_OG_M1_M9_ERNG_FL_NG_Htm1p_Pdi1P complex ER demanosylation | H2O + PAS_chr1-4_0394_OG_M1_M9_misf_G2 -> D-Mannose + PAS_chr1-4_0394_OG_M1_M9_misf_G3 | endoplasmic reticulum | - | - | -
PAS chr1-4 0394 OG M1 M9 GPImisfoldII | PAS_chr1-4_0394_OG_M1_M9_misf_G3 -> PAS_chr1-4_0394_OG_M1_M9_misf_G4 | endoplasmic reticulum | - | - | -
PAS_chr1-4_0394_OG_M1_M9_Survaliancecplx formation of misfoled protein_Yos9p_Hrd3p_Hrd1p_Usa1p_Der1p | PAS_chr1-4_0394_OG_M1_M9_misf_G4 -> PAS_chr1-4_0394_OG_M1_M9_misf_G5 | endoplasmic reticulum | - | - | -
PAS chr1-4 0394 OG M1 M9 cycle accumulation | PAS_chr1-4_0394_OG_M1_M9_misf -> PAS_chr1-4_0394_OG_M1_M9_misf2 | endoplasmic reticulum | - | - | -
PAS chr1-4 0394 OG M1 M9 cycle accumulation sec acc kar2p complex | 120 ATP + 120 H2O + PAS_chr1-4_0394_OG_M1_M9_misf2 -> 120 ADP + 120 Phosphate + 120 H+ + PAS_chr1-4_0394_OG_M1_M9_misfolding_acc | endoplasmic reticulum | - | - | -
PAS_chr1-4_0417_ERNG_NG_OSTC_complex ER N-glycosylation | (Glc)3(GlcNAc)2(Man)9(PP-Dol)1 + PAS_chr1-4_0417 -> Dolichyl phosphate + PAS_chr1-4_0417_G3M9 | endoplasmic reticulum | - | - | -
PAS_chr1-4_0417_ERNG_FLI_NG_Cwh41p_complex ER Glycan trimming I | H2O + PAS_chr1-4_0417_G3M9 -> D-Glucose + PAS_chr1-4_0417_G2M9 | endoplasmic reticulum | - | - | -
PAS_chr1-4_0417_ERNG_FLII_NG_Rot2p_complex ER Glycan trimming II | H2O + PAS_chr1-4_0417_G2M9 -> D-Glucose + PAS_chr1-4_0417_G1M9 | endoplasmic reticulum | - | - | -